Histidine metabolism in Cupriavidus metallidurans CH34
Subsystem of EMBL GEMs Cupriavidus metallidurans CH34, a genome-scale metabolic model of Cupriavidus metallidurans CH34. It holds 15 reactions and 21 genes.
The model file names no subsystems; reactions are grouped by the subsystem or pathway that their identifiers have in BiGG, VMH, KEGG or MetaCyc, so a group may be only a fragment of its pathway.

1. Histidinol-phosphatase (HISTP), EC 3.1.3.15
   H2O + L-Histidinol phosphate => L-Histidinol + Phosphate  (cytosol)
   Genes: WP_011515319.1

2. Histidinol dehydrogenase (HISTD), EC 1.1.1.23
   H2O + L-Histidinol + 2 NAD+ => 3 H+ + L-Histidine + 2 NADH  (cytosol)
   Genes: WP_011517723.1

3. Histidase r (HISDr), EC 4.3.1.3
   L-Histidine => Ammonium + Urocanate  (cytosol)
   Genes: WP_011515131.1 or WP_011519460.1

4. Urocanase (URCN), EC 4.2.1.49
   H2O + Urocanate => 4-Imidazolone-5-propanoate  (cytosol)
   Genes: WP_011517412.1 or WP_011519461.1

5. Imidazolonepropionase (IZPN), EC 3.5.2.7
   H2O + 4-Imidazolone-5-propanoate => H+ + N-Formimidoyl-L-glutamate  (cytosol)
   Genes: WP_011229331.1 or WP_011517410.1 or WP_011519717.1

6. Formimidoylglutamase (FGLU), EC 3.5.3.8
   H+ + H2O + N-Formimidoyl-L-glutamate => L-Glutamate + Formamide  (cytosol)
   Genes: WP_029310085.1

7. FORGLUIH, EC 3.5.3.13
   2 H+ + H2O + N-Formimidoyl-L-glutamate => Ammonia + N-Formyl-L-glutamate  (cytosol)
   Genes: WP_011517409.1

8. N-Formyl-L-glutamate amidohydrolase (NFORGLUAH), EC 3.5.1.68
   H2O + N-Formyl-L-glutamate => Formate + L-Glutamate + 2 H+  (cytosol)
   Genes: hutG or WP_011517931.1

9. Phosphoribosylpyrophosphate synthetase (PRPPS), EC 2.7.6.1
   ATP + Alpha-D-Ribose 5-phosphate <=> AMP + H+ + 5-Phospho-alpha-D-ribose 1-diphosphate  (cytosol)
   Genes: NDB4MOL1_RS13225

10. ATP phosphoribosyltransferase (ATPPRT), EC 2.4.2.17
   ATP + 5-Phospho-alpha-D-ribose 1-diphosphate => Diphosphate + 1-(5-Phosphoribosyl)-ATP  (cytosol)
   Genes: hisG

11. Phosphoribosyl-ATP pyrophosphatase (PRATPP), EC 3.6.1.31
   H2O + 1-(5-Phosphoribosyl)-ATP => H+ + Diphosphate + 1-(5-Phosphoribosyl)-AMP  (cytosol)
   Genes: WP_008643059.1

12. Phosphoribosyl-AMP cyclohydrolase (PRAMPC), EC 3.5.4.19
   H2O + 1-(5-Phosphoribosyl)-AMP => 1-(5-Phosphoribosyl)-5-[(5-phosphoribosylamino)methylideneamino]imidazole-4-carboxamide  (cytosol)
   Genes: hisI

13. 1-(5-phosphoribosyl)-5-[(5-phosphoribosylamino)methylideneamino)imidazole-4-carboxamide isomerase (PRMICI), EC 5.3.1.16
   1-(5-Phosphoribosyl)-5-[(5-phosphoribosylamino)methylideneamino]imidazole-4-carboxamide <=> 5-[(5-phospho-1-deoxyribulos-1-ylamino)methylideneamino]-1-(5-phosphoribosyl)imidazole-4-carboxamide  (cytosol)
   Genes: hisA

14. Imidazole-glycerol-3-phosphate synthase (IG3PS), EC 4.1.3.-
   L-Glutamine + 5-[(5-phospho-1-deoxyribulos-1-ylamino)methylideneamino]-1-(5-phosphoribosyl)imidazole-4-carboxamide => 5-Amino-1-(5-Phospho-D-ribosyl)imidazole-4-carboxamide + D-erythro-1-(Imidazol-4-yl)glycerol 3-phosphate + L-Glutamate + H+  (cytosol)
   Genes: hisF and WP_085960484.1

15. Imidazoleglycerol-phosphate dehydratase (IGPDH), EC 4.2.1.19
   D-erythro-1-(Imidazol-4-yl)glycerol 3-phosphate => H2O + 3-(Imidazol-4-yl)-2-oxopropyl phosphate  (cytosol)
   Genes: WP_011517721.1